One subsystem of output_orthofinder_from_IAI1 (PaulineGHG/aucomana), a genome-scale metabolic model of an organism or community that the file does not name: 3 reactions and 4 genes.

reaction | equation | compartment | EC | gene rule | PMID
aspartate-semialdehyde dehydrogenase, NAD(P)-binding | NADP+ + L-aspartate 4-semialdehyde + phosphate <-> L-aspartyl-4-phosphate + NADPH + H+ | cytosol | - | UTI89_C3942 | -
fused aspartokinase I; homoserine dehydrogenase I | L-aspartate + ATP -> L-aspartyl-4-phosphate + ADP | cytosol | - | (UTI89_C4525) or (UTI89_C0002) or (UTI89_C4592) | -
fused aspartokinase I; homoserine dehydrogenase I | L-aspartate 4-semialdehyde + NAD(P)H + H+ -> L-homoserine + NAD(P)+ | cytosol | - | (UTI89_C4525) or (UTI89_C0002) | -

Genes: UTI89_C3942, UTI89_C4525, UTI89_C0002, UTI89_C4592

Subsystem: L-homoserine biosynthesis